Lysine biosynthesis in Helicobacter pylori Sat464
Subsystem of 794851.3 (emmamglass/PATHGENN), a genome-scale metabolic model of Helicobacter pylori Sat464. It holds 10 reactions and 11 genes.
The model file names no subsystems; reactions are grouped by the subsystem or pathway that their identifiers have in BiGG, VMH, KEGG or MetaCyc, so a group may be only a fragment of its pathway.
Gene identifiers with a prefix, such as hhq:HPSH169_07425, appear to be sequence matches in KEGG and can belong to other species.

1. N6-(L-1,3-Dicarboxypropyl)-L-Lysine:Nad+ Oxidoreductase (L-Lysine-Forming), EC 1.5.1.7
   Saccharopine + H2O + NAD <=> L-Lysine + NADH + 2-Oxoglutarate + H+  (cytosol)
   Genes: hhq:HPSH169_07425

2. N-Succinyl-L-2,6-Diaminoheptanedioate:2-Oxoglutarate Amino-Transferase, EC 2.6.1.17
   N-Succinyl-L-2,6-diaminopimelate + 2-Oxoglutarate <=> N-Succinyl-L-2-amino-6-oxopimelate + L-Glutamate  (cytosol)
   Genes: hcl:NCTC13205_00032

3. Succinyl-Coa:2,3,4,5-Tetrahydropyridine-2,6-Dicarboxylate N-Succinyltransferase, EC 2.3.1.117
   H2O + Succinyl-CoA + tetrahydrodipicolinate <=> N-Succinyl-L-2-amino-6-oxopimelate + CoA  (cytosol)
   Genes: hpt:HPSAT_03660

4. (S)-2,3,4,5-tetrahydropyridine-2,6-dicarboxylate:NAD(P)+ oxidoreductase, EC 1.3.1.26
   tetrahydrodipicolinate + NAD <=> Dihydrodipicolinate + NADH + H+  (cytosol)
   Genes: hpt:HPSAT_04225

5. (S)-2,3,4,5-tetrahydropyridine-2,6-dicarboxylate:NAD(P)+ oxidoreductase, EC 1.3.1.26
   NADP + tetrahydrodipicolinate <=> NADPH + H+ + Dihydrodipicolinate  (cytosol)
   Genes: hpt:HPSAT_04225

6. N-Succinyl-LL-2,6-diaminoheptanedioate amidohydrolase, EC 3.5.1.18
   N-Succinyl-L-2,6-diaminopimelate + H2O <=> Succinate + LL-2,6-Diaminopimelate  (cytosol)
   Genes: hpt:HPSAT_01050

7. DAPE, EC 5.1.1.7
   LL-2,6-Diaminopimelate <=> meso-2,6-Diaminopimelate  (cytosol)
   Genes: hpt:HPSAT_03975

8. Udp-N-Acetylmuramoyl-L-Alanyl-D-Glutamate:(L)-Meso-2,6-Diaminoheptanedioate Gamma-Ligase (Adp-Forming), EC 6.3.2.13
   meso-2,6-Diaminopimelate + UDP-N-acetylmuramoyl-L-alanyl-D-glutamate + ATP => UDP-N-acetylmuramoyl-L-alanyl-D-gamma-glutamyl-meso-2-6-diaminopimelate + ADP + Phosphate + H+  (cytosol)
   Genes: hpt:HPSAT_07195

9. UDP-N-acetylmuramoyl-L-alanyl-D-glutamyl-meso-2,6-diaminopimeloyl-D-alanyl-D-alanine synthetase, EC 6.3.2.10, 6.3.2.15
   Ala-Ala + ATP + UDP-N-acetylmuramoyl-L-alanyl-D-gamma-glutamyl-meso-2-6-diaminopimelate <=> ADP + Phosphate + H+ + UDP-N-acetylmuramoyl-L-alanyl-D-glutamyl-6-carboxy-L-lysyl-D-alanyl- D-alanine  (cytosol)
   Genes: kim:G3T16_04170 or hpt:HPSAT_03095 or hmo:HM1_1592

10. DAP-decarboxylase, EC 4.1.1.20
   H+ + meso-2,6-Diaminopimelate => CO2 + L-Lysine  (cytosol)
   Genes: hps:HPSH_01505